D-Alanine metabolism in Leuconostoc citreum (strain KM20)
Subsystem of Path2Models BMID000000140754, a genome-scale metabolic model of Leuconostoc citreum (strain KM20). It holds 3 reactions and 9 genes.
The model assigns no subsystems; reactions are grouped by the KEGG pathway of their KEGG reaction, so a group may be only a fragment of its pathway. Arrows are two-way because the pipeline did not curate directions.

1. D-alanine:D-alanine ligase (ADP-forming) (MNXR614_i), EC 6.3.2.4
   H(+) + D-alanyl-D-alanine + ADP + phosphate ⇌ 2 D-alanine zwitterion + ATP  (intracellular)
   Genes: LCK_00212 or MetaCyc_GHNF_217_MONOMER
   KEGG R01150

2. alanine racemase (MNXR626_i), EC 5.1.1.1
   D-alanine zwitterion ⇌ L-alanine zwitterion  (intracellular)
   Genes: LCK_00141 or LCK_00225 or MetaCyc_GHNF_142_MONOMER or MetaCyc_GHNF_240_MONOMER
   KEGG R00401

3. D-Alanine:poly(ribitol phosphate) ligase (AMP-forming) (MNXR6700_i), EC 6.1.1.13
   H(+) + diphosphate(3-) + AMP + O-D-alanyl-poly(ribitol phosphate) ⇌ D-alanine zwitterion + poly(ribitol phosphate) + ATP  (intracellular)
   Genes: LCK_01237 or LCK_01239 or MetaCyc_GHNF_1259_MONOMER
   KEGG R02718